L-tryptophan biosynthesis in an organism or community that the file does not name
Subsystem of GCA_025148125.1 (dienerlab/2026_strain_course), a genome-scale metabolic model of an organism or community that the file does not name. It holds 6 reactions and 6 genes.

- NH3 + Chorismate -> H2O + H+ + Pyruvate + Anthranilate in the cytosol. chorismate pyruvate-lyase (amino-accepting; anthranilate-forming) (EC 4.1.3.27), encoded by CP102267_1_2903 and CP102267_1_2904.
- PRPP + Anthranilate -> PPi + H+ + N-5-phosphoribosyl-anthranilate in the cytosol. N-(5-Phospho-D-ribosyl)anthranilate:pyrophosphate phosphoribosyl-transferase (EC 2.4.2.18), encoded by CP102267_1_2902.
- N-5-phosphoribosyl-anthranilate <-> 1-(2-carboxyphenylamino)-1-deoxyribulose 5-phosphate in the cytosol. N-(5-Phospho-beta-D-ribosyl)anthranilate ketol-isomerase (EC 5.3.1.24), no gene assigned.
- H+ + 1-(2-carboxyphenylamino)-1-deoxyribulose 5-phosphate -> H2O + CO2 + Indoleglycerol phosphate in the cytosol. 1-(2-Carboxyphenylamino)-1-deoxy-D-ribulose-5-phosphate carboxy-lyase(cyclizing) (EC 4.1.1.48), encoded by CP102267_1_2901.
- L-Serine + Indoleglycerol phosphate -> H2O + L-Tryptophan + Glyceraldehyde3-phosphate in the cytosol. L-serine hydro-lyase [adding 1-C-(indol-3-yl)glycerol 3-phosphate; L-tryptophan and glyceraldehyde-3-phosphate-forming] (EC 4.2.1.20), encoded by CP102267_1_2898 and CP102267_1_2899.
- L-Glutamine + Chorismate -> H+ + Pyruvate + L-Glutamate + Anthranilate in the cytosol. Chorismate pyruvate-lyase (amino-accepting) (EC 4.1.3.27), encoded by CP102267_1_2903 and CP102267_1_2904.

Genes: CP102267_1_2903, CP102267_1_2904, CP102267_1_2902, CP102267_1_2898, CP102267_1_2899, CP102267_1_2901